Pathway: Butanoate metabolism - Agarivorans sp. QJM3NY_29
KEGG pathway agaq00650
Organism: Agarivorans sp. QJM3NY_29 (Prokaryotes > Bacteria > other Gammaproteobacteria > Agarivorans)
Genes are placed on KEGG's reference pathway by orthology. The organism may not use every step.
Only part of this genome's gene assignments is listed here.
Class: Metabolism > Carbohydrate metabolism

## Reactions
* Succinate <=> Fumarate. Quinone + Succinate <=> Hydroquinone + Fumarate (R02164, EC 1.3.5.1). Catalysed by succinate dehydrogenase flavoprotein subunit: sdhA (ACRRS0_20670).
* Pyruvate => Acetyl-CoA. Acetyl-CoA + Formate <=> CoA + Pyruvate (R00212, EC 2.3.1.54). Catalysed by formate C-acetyltransferase: pflB (ACRRS0_14630).
* Crotonoyl-CoA => Butanoyl-CoA. Butanoyl-CoA + NAD+ <=> Crotonoyl-CoA + NADH + H+ (R01171, EC 1.3.1.44). Catalysed by enoyl-[acyl-carrier protein] reductase / trans-2-enoyl-CoA reductase (NAD+): fabV (ACRRS0_20845).
